Pathway: Sulfur metabolism - Pseudoalteromonas translucida TAC125
KEGG pathway pha00920
Organism: Pseudoalteromonas translucida TAC125 (Prokaryotes > Bacteria > other Gammaproteobacteria > Pseudoalteromonas)
Derived from the reference map by orthology, which does not show that the pathway is active here.
Class: Metabolism > Energy metabolism

Sulfur is an essential element for life and the metabolism of organic sulfur compounds plays an important role in the global sulfur cycle. Sulfur occurs in various oxidation states ranging from +6 in sulfate to -2 in sulfide (H2S). Sulfate reduction can occur in both an energy consuming assimilatory pathway and an energy producing dissimilatory pathway. The assimilatory pathway, which is found in a wide range of organisms, produces reduced sulfur compounds for the biosynthesis of S-containing amino acids and does not lead to direct excretion of sulfide. In the dissimilatory pathway, which is restricted to obligatory anaerobic bacterial and archaeal lineages, sulfate (or sulfur) is the terminal electron acceptor of the respiratory chain producing large quantities of inorganic sulfide. Both pathways start from the activation of sulfate by reaction with ATP to form adenylyl sulfate (APS). In the assimilatory pathway APS is converted to 3'-phosphoadenylyl sulfate (PAPS) and then reduced to sulfite, and sulfite is further reduced to sulfide by the assimilatory sulfite reductase. In the dissimilatory pathway APS is directly reduced to sulfite, and sulfite is further reduced to sulfide by the dissimilatory sulfite reductase. The capacity for oxidation of sulfur is quite widespread among bacteria and archaea, comprising phototrophs and chemolithoautotrophs. The SOX (sulfur-oxidation) system is a well-known sulfur oxidation pathway and is found in both photosynthetic and non-photosynthetic sulfur-oxidizing bacteria. Green sulfur bacteria and purple sulfur bacteria carry out anoxygenic photosynthesis with reduced sulfur compounds such as sulfide and elemental sulfur, as well as thiosulfate (in some species with the SOX system), as the electron donor for photoautotrophic growth. In some chemolithoautotrophic sulfur oxidizers (such as Thiobacillus denitrificans), it has been suggested that dissimilatory sulfur reduction enzymes operate in the reverse direction, forming a sulfur oxidation pathway from sulfite to APS and then to sulfate.

## Assimilatory sulfate reduction, sulfate => H2S (module M00176, complete in this genome)
Step 1: Sulfate <=> Adenylyl sulfate. ATP + Sulfate <=> Diphosphate + Adenylyl sulfate (R00529, EC 2.7.7.4). Catalysed by sulfate adenylyltransferase subunit 1: cysN (PSHAa0211); sulfate adenylyltransferase subunit 2: cysD (PSHAa0212).
Step 2: Adenylyl sulfate => 3'-Phosphoadenylyl sulfate. ATP + Adenylyl sulfate <=> ADP + 3'-Phosphoadenylyl sulfate (R00509, EC 2.7.1.25). Catalysed by adenylylsulfate kinase: cysC (PSHAa0209).
Step 3: 3'-Phosphoadenylyl sulfate => Sulfite. Thioredoxin + 3'-Phosphoadenylyl sulfate <=> Thioredoxin disulfide + Sulfite + Adenosine 3',5'-bisphosphate (R02021, EC 1.8.4.8). Catalysed by phosphoadenosine phosphosulfate reductase: cysH (PSHAa0156).
Step 4: Sulfite <=> Hydrogen sulfide. Hydrogen sulfide + 3 NADP+ + 3 H2O <=> Sulfite + 3 NADPH + 3 H+ (R00858, EC 1.8.1.2). Catalysed by sulfite reductase (NADPH) flavoprotein alpha-component: cysJ (PSHAa0154); sulfite reductase (NADPH) hemoprotein beta-component: cysI (PSHAa0155).

## Cysteine biosynthesis, serine => cysteine (module M00021, complete in this genome)
Step 1: L-Serine => O-Acetyl-L-serine. L-Serine + Acetyl-CoA <=> O-Acetyl-L-serine + CoA (R00586, EC 2.3.1.30). Catalysed by serine O-acetyltransferase: cysE (PSHAa0645).
Step 2: O-Acetyl-L-serine + Hydrogen sulfide => L-Cysteine. O-Acetyl-L-serine + Hydrogen sulfide <=> L-Cysteine + Acetate (R00897, EC 2.5.1.47). Catalysed by cysteine synthase: cysK (PSHAa1918).

## Further reactions
- 3'-Phosphoadenylyl sulfate => Adenylyl sulfate. 3'-Phosphoadenylyl sulfate + H2O <=> Adenylyl sulfate + Orthophosphate (R00508, EC 3.1.3.7). Catalysed by 3'(2'), 5'-bisphosphate nucleotidase: cysQ (PSHAa0208), carbohydrate phosphatase (PSHAa0128).
- O-Succinyl-L-homoserine + Hydrogen sulfide => Succinate + L-Homocysteine. O-Succinyl-L-homoserine + Hydrogen sulfide <=> L-Homocysteine + Succinate (R01288, EC 2.5.1.48). Catalysed by cystathionine gamma-synthase: metB (PSHAa2723).
- Thiosulfate => Sulfite. Thiosulfate + Cyanide ion <=> Sulfite + Thiocyanate (R01931, EC 2.8.1.1). Catalysed by thiosulfate/3-mercaptopyruvate sulfurtransferase: sseA (PSHAa0459); thiosulfate sulfurtransferase: glpE (PSHAa2314).
- L-Homoserine => O-Succinyl-L-homoserine. Succinyl-CoA + L-Homoserine <=> CoA + O-Succinyl-L-homoserine (R01777, EC 2.3.1.46). Catalysed by homoserine O-acetyltransferase/O-succinyltransferase: metX (PSHAa2945); homoserine O-succinyltransferase/O-acetyltransferase: metA (PSHAa2224).

## Modules complete in this genome
- Cysteine biosynthesis, serine => cysteine (M00021)
- Assimilatory sulfate reduction, sulfate => H2S (M00176)
